GCF_001422545 (apachecolab/GEM-Generation-Pipeline): Glutathione metabolism
Organism: an organism or community that the file does not name
3 reactions and 4 genes.
The model file names no subsystems; reactions are grouped by the subsystem or pathway that their identifiers have in BiGG, VMH, KEGG or MetaCyc, so a group may be only a fragment of its pathway.

reaction | equation | compartment | EC | gene rule | PMID
GTHPe: Glutathione peroxidase | 2 Reduced glutathione + Hydrogen peroxide → Oxidized glutathione + 2 H2O | extracellular space | 1.11.1.9 | WP_056851412.1 | -
GTHPi: Glutathione peridoxase | 2 Reduced glutathione + Hydrogen peroxide → Oxidized glutathione + 2 H2O | cytosol | 1.11.1.9 | WP_056850054.1 or WP_056850094.1 or WP_056851386.1 or WP_056851412.1 | -
OPAH: 5-Oxoproline amidohydrolase (ATP-hydrolysing) (ir) | 5-Oxoproline + ATP + 2 H2O → ADP + L-Glutamate + H+ + Phosphate | cytosol | 3.5.2.9 | - | -